Transport in Coriobacterium glomerans
Subsystem of 33871.0 (lanl/friendlyNets), a genome-scale metabolic model of Coriobacterium glomerans. It holds 94 reactions and 111 genes.
The model file names no subsystems; reactions are grouped by the subsystem or pathway that their identifiers have in BiGG, VMH, KEGG or MetaCyc, so a group may be only a fragment of its pathway.

1. L-methionine R-oxide transport via ABC system (rxn05614_c0)
   L-methionine R-oxide [extracellular space] + H2O [cytosol] + ATP [cytosol] -> L-methionine R-oxide [cytosol] + ADP [cytosol] + Phosphate [cytosol] + H+ [cytosol]
   Genes: AEB06403.1 and AEB06404.1

2. Lead (Pb+2) ABC transporter (rxn10344_c0)
   Pb [cytosol] + H2O [cytosol] + ATP [cytosol] -> Pb [extracellular space] + ADP [cytosol] + Phosphate [cytosol] + H+ [cytosol]
   Genes: AEB06746.1 or AEB06590.1 or AEB06767.1 or AEB07878.1

3. oligopeptide-transporting ATPase (rxn05542_c0), EC 3.6.3.23, 3.A.1.5.-
   L-alanylglycine [extracellular space] + H2O [cytosol] + ATP [cytosol] -> L-alanylglycine [cytosol] + ADP [cytosol] + Phosphate [cytosol] + H+ [cytosol]
   Genes: AEB07346.1 or AEB07326.1

4. Dipeptide transport via ABC system (ala-thr) (rxn05545_c0), EC 3.A.1.5.-
   ala-L-Thr-L [extracellular space] + H2O [cytosol] + ATP [cytosol] -> ala-L-Thr-L [cytosol] + ADP [cytosol] + Phosphate [cytosol] + H+ [cytosol]
   Genes: AEB07346.1 or AEB07326.1

5. Dipeptide transport via ABC system (ala-glu) (rxn05541_c0), EC 3.A.1.5.-
   ala-L-glu-L [extracellular space] + H2O [cytosol] + ATP [cytosol] -> ala-L-glu-L [cytosol] + ADP [cytosol] + Phosphate [cytosol] + H+ [cytosol]
   Genes: AEB07346.1 or AEB07326.1

6. salicin transport via PEP:Pyr PTS (rxn05647_c0)
   Salicin [extracellular space] + Phosphoenolpyruvate [cytosol] <-> Salicin-6P [cytosol] + Pyruvate [cytosol]
   Genes: AEB07216.1 and (AEB06287.1 or AEB07693.1)

7. D-glucosamine transport via PEP:Pyr PTS (rxn05569_c0)
   GLUM [extracellular space] + Phosphoenolpyruvate [cytosol] <-> D-Glucosamine phosphate [cytosol] + Pyruvate [cytosol]
   Genes: AEB07216.1

8. D-fructose transport via PEP:Pyr PTS (rxn05560_c0)
   D-Fructose [extracellular space] + Phosphoenolpyruvate [cytosol] <-> D-fructose-1-phosphate [cytosol] + Pyruvate [cytosol]
   Genes: AEB07043.1 or AEB07216.1

9. mannitol transport via PEP:Pyr PTS (rxn05617_c0)
   D-Mannitol [extracellular space] + Phosphoenolpyruvate [cytosol] <-> D-mannitol-1-phosphate [cytosol] + Pyruvate [cytosol]
   Genes: AEB06679.1 or AEB06364.1 or AEB07216.1 or AEB06679.1 or AEB06364.1

10. maltose transport via PEP:Pyr PTS (rxn05607_c0)
   Maltose [extracellular space] + Phosphoenolpyruvate [cytosol] <-> maltose-6-phosphate [cytosol] + Pyruvate [cytosol]
   Genes: AEB07216.1

11. sucrose transport via PEP:Pyr PTS (rxn05655_c0)
   Sucrose [extracellular space] + Phosphoenolpyruvate [cytosol] <-> 6-Phosphosucrose [cytosol] + Pyruvate [cytosol]
   Genes: AEB06469.1 or AEB06469.1 or AEB06469.1 or AEB07216.1

12. Galactitol transport via PEP:Pyr PTS (rxn05567_c0)
   Dulcose [extracellular space] + Phosphoenolpyruvate [cytosol] <-> Galactitol 1-phosphate [cytosol] + Pyruvate [cytosol]
   Genes: AEB06533.1 or AEB06649.1 or AEB06650.1 or AEB06534.1 or AEB07376.1 or AEB07216.1

13. N-Acetyl-D-glucosamine transport via PEP:Pyr PTS (rxn05485_c0)
   N-Acetyl-D-glucosamine [extracellular space] + Phosphoenolpyruvate [cytosol] <-> Pyruvate [cytosol] + N-Acetyl-D-glucosamine 6-phosphate [cytosol]
   Genes: AEB07216.1

14. arbutin transport via PEP:Pyr PTS (rxn05501_c0)
   Ursin [extracellular space] + Phosphoenolpyruvate [cytosol] <-> Arbutin-6P [cytosol] + Pyruvate [cytosol]
   Genes: AEB07216.1 and (AEB06287.1 or AEB07693.1)

15. Fructose transport via PEP:Pyr PTS (f6p generating) (periplasm) (rxn08535_c0)
   Phosphoenolpyruvate [cytosol] + D-Fructose [extracellular space] <-> Pyruvate [cytosol] + D-fructose-6-phosphate [cytosol]
   Genes: AEB06178.1 or AEB06179.1 or AEB06181.1 or AEB06180.1

16. D-sorbitol transport via PEP:Pyr PTS (periplasm) (rxn09242_c0)
   Sorbitol [extracellular space] + Phosphoenolpyruvate [cytosol] <-> Sorbitol 6-phosphate [cytosol] + Pyruvate [cytosol]
   Genes: AEB07631.1 or AEB07630.1 or AEB07630.1 or AEB07216.1

17. D-mannose transport via PEP:Pyr PTS (rxn05610_c0)
   D-Mannose [extracellular space] + Phosphoenolpyruvate [cytosol] <-> D-mannose-6-phosphate [cytosol] + Pyruvate [cytosol]
   Genes: AEB06357.1 or AEB07119.1 or AEB07061.1 or AEB06178.1 or AEB06357.1 or AEB07119.1 or AEB07061.1 or AEB06356.1 or AEB07649.1 or AEB07384.1 or AEB07808.1 or AEB07120.1 or AEB06524.1 or AEB07334.1 or AEB07648.1 or AEB06355.1 or AEB07809.1 or AEB07383.1 or AEB07121.1 or AEB07776.1 or (AEB07216.1 and (AEB07650.1 or AEB07385.1)) or AEB06179.1 or AEB06181.1 or AEB06803.1 or AEB07812.1 or AEB06180.1

18. D-glucose transport via PEP:Pyr PTS (rxn05226_c0)
   D-Glucose [extracellular space] + Phosphoenolpyruvate [cytosol] <-> Pyruvate [cytosol] + D-glucose-6-phosphate [cytosol]
   Genes: AEB07217.1 or AEB07785.1 or AEB07216.1

19. trehalose transport via PEP:Pyr PTS (rxn02005_c0)
   TRHL [extracellular space] + Phosphoenolpyruvate [cytosol] <-> Pyruvate [cytosol] + Trehalose 6-phosphate [cytosol]
   Genes: AEB06892.1 or AEB07216.1 or AEB06892.1

20. cellobiose transport via PEP:Pyr PTS (rxn05518_c0)
   CELB [extracellular space] + Phosphoenolpyruvate [cytosol] <-> Pyruvate [cytosol] + cellobiose 6-phoshate [cytosol]
   Genes: AEB07672.1 or AEB07546.1 or AEB06232.1 or AEB07577.1 or AEB06642.1 or AEB07277.1 or AEB07671.1 or AEB07275.1 or AEB07791.1 or AEB07670.1 or AEB07543.1 or AEB06646.1 or AEB07854.1 or AEB07714.1 or AEB07048.1 or AEB07578.1 or AEB06621.1 or AEB06231.1 or AEB07276.1 or AEB06620.1 or AEB07713.1 or AEB07545.1

21. Cadmium-translocating P-type ATPase (rxn05516_c0), EC 3.6.3.3, 3.6.3.46, 3.A.3.-.-
   Cd2+ [cytosol] + H2O [cytosol] + ATP [cytosol] -> Cd2+ [extracellular space] + ADP [cytosol] + Phosphate [cytosol] + H+ [cytosol]
   Genes: AEB06746.1 or AEB06590.1 or AEB06767.1 or AEB07878.1

22. nonpolar-amino-acid-transporting ATPase (rxn05161_c0), EC 3.6.3.22
   L-Leucine [extracellular space] + H2O [cytosol] + ATP [cytosol] -> L-Leucine [cytosol] + ADP [cytosol] + Phosphate [cytosol] + H+ [cytosol]
   Genes: AEB06718.1 or AEB06717.1 or AEB06721.1 or AEB06719.1 or AEB06720.1

23. oligopeptide-transporting ATPase (rxn05539_c0), EC 3.6.3.23, 3.A.1.5.-
   Cys-Gly [extracellular space] + H2O [cytosol] + ATP [cytosol] -> Cys-Gly [cytosol] + ADP [cytosol] + Phosphate [cytosol] + H+ [cytosol]
   Genes: AEB07350.1 or AEB07346.1 or AEB07326.1 or AEB07324.1 or AEB06282.1 or AEB07349.1

24. arginine/ornithine antiporter (periplasm) (rxn08153_c0)
   L-Arginine [extracellular space] + Ornithine [cytosol] <-> Ornithine [extracellular space] + L-Arginine [cytosol]
   Genes: AEB06817.1

25. nickel transport via ABC system (rxn05174_c0), EC 3.6.3.24, 7.2.2.i
   Ni2+ [extracellular space] + H2O [cytosol] + ATP [cytosol] -> Ni2+ [cytosol] + ADP [cytosol] + Phosphate [cytosol] + H+ [cytosol]
   Genes: AEB07323.1

26. potassium irreversible transport via proton symporter (rxn05595_c0), EC 2.A.37.-.-
   H+ [extracellular space] + K+ [extracellular space] <-> K+ [cytosol] + H+ [cytosol]
   Genes: AEB06221.1

27. oligopeptide-transporting ATPase (rxn05535_c0), EC 3.6.3.23, 3.A.1.5.-
   Gly-Met [extracellular space] + H2O [cytosol] + ATP [cytosol] -> Gly-Met [cytosol] + ADP [cytosol] + Phosphate [cytosol] + H+ [cytosol]
   Genes: AEB07346.1 or AEB07326.1

28. phosphate-transporting ATPase (rxn05145_c0), EC 3.6.3.27, 3.A.1.7.-, 7.3.2.1
   Phosphate [extracellular space] + H2O [cytosol] + ATP [cytosol] -> ADP [cytosol] + 2 Phosphate [cytosol] + H+ [cytosol]
   Genes: AEB06885.1 or AEB06423.1 or AEB07681.1 or AEB07608.1 or AEB06504.1 or AEB06884.1 or AEB06883.1 or AEB06882.1

29. nonpolar-amino-acid-transporting ATPase (rxn05219_c0), EC 3.6.3.22
   L-Methionine [extracellular space] + H2O [cytosol] + ATP [cytosol] -> L-Methionine [cytosol] + ADP [cytosol] + Phosphate [cytosol] + H+ [cytosol]
   Genes: AEB06402.1 or (AEB06403.1 and AEB06404.1)

30. zinc transport via ABC system (rxn05150_c0), EC 3.A.1.15.-, 7.2.2.s
   Zn2+ [extracellular space] + H2O [cytosol] + ATP [cytosol] -> Zn2+ [cytosol] + ADP [cytosol] + Phosphate [cytosol] + H+ [cytosol]
   Genes: AEB07622.1

31. oligopeptide-transporting ATPase (rxn05533_c0), EC 3.6.3.23, 3.A.1.5.-
   ala-L-asp-L [extracellular space] + H2O [cytosol] + ATP [cytosol] -> ala-L-asp-L [cytosol] + ADP [cytosol] + Phosphate [cytosol] + H+ [cytosol]
   Genes: AEB07346.1 or AEB07326.1

32. ATP phosphohydrolase (taurine-importing) (rxn05172_c0), EC 3.6.3.36, 3.A.1.17.-
   Taurine [extracellular space] + H2O [cytosol] + ATP [cytosol] -> Taurine [cytosol] + ADP [cytosol] + Phosphate [cytosol] + H+ [cytosol]
   Genes: AEB06952.1

33. 2-dehydro-3-deoxy-D-gluconate transport via proton symport, reversible (rxn05681_c0)
   2-keto-3-deoxygluconate [extracellular space] + H+ [extracellular space] <-> H+ [cytosol] + 2-keto-3-deoxygluconate [cytosol]
   Genes: AEB07759.1

34. Gly-Phe ABC transporters (rxn12850_c0), EC 3.A.1.5.-
   Gly-Phe [extracellular space] + H2O [cytosol] + ATP [cytosol] -> ADP [cytosol] + Phosphate [cytosol] + H+ [cytosol] + Gly-Phe [cytosol]
   Genes: AEB07346.1 or AEB07326.1

35. D-xylose transport in via proton symport (rxn05671_c0)
   Xylose [extracellular space] + H+ [extracellular space] <-> Xylose [cytosol] + H+ [cytosol]
   Genes: AEB07817.1

36. D-methionine transport via ABC system (rxn05183_c0), EC 7.4.2.j
   D-Methionine [extracellular space] + H2O [cytosol] + ATP [cytosol] -> D-Methionine [cytosol] + ADP [cytosol] + Phosphate [cytosol] + H+ [cytosol]
   Genes: AEB06403.1 and AEB06404.1

37. Gly-Cys ABC transporters (rxn12848_c0), EC 3.A.1.5.-
   Gly-Cys [extracellular space] + H2O [cytosol] + ATP [cytosol] -> ADP [cytosol] + Phosphate [cytosol] + H+ [cytosol] + Gly-Cys [cytosol]
   Genes: AEB07346.1 or AEB06283.1 or AEB07325.1 or AEB07348.1 or AEB06284.1 or AEB07347.1 or AEB07326.1

38. oligopeptide-transporting ATPase (rxn05547_c0), EC 3.6.3.23, 3.A.1.5.-
   Gly-Gln [extracellular space] + H2O [cytosol] + ATP [cytosol] -> ADP [cytosol] + Phosphate [cytosol] + H+ [cytosol] + Gly-Gln [cytosol]
   Genes: AEB07346.1 or AEB07326.1

39. allantoin transport in via proton symport (rxn05682_c0)
   Allantoin [extracellular space] + H+ [extracellular space] <-> H+ [cytosol] + Allantoin [cytosol]
   Genes: AEB07735.1

40. riboflavin transport in via proton symport (rxn05645_c0)
   Riboflavin [extracellular space] + H+ [extracellular space] <-> H+ [cytosol] + Riboflavin [cytosol]
   Genes: AEB06336.1

41. L-arabinose transport via ABC system (rxn05173_c0)
   L-Arabinose [extracellular space] + H2O [cytosol] + ATP [cytosol] -> ADP [cytosol] + Phosphate [cytosol] + H+ [cytosol] + L-Arabinose [cytosol]
   Genes: AEB07822.1

42. iron (II) transport via diffusion (extracellular to periplasm) (rxn08475_c0)
   Fe2+ [cytosol] <-> Fe2+ [extracellular space]
   Genes: AEB07557.1 or AEB07464.1

43. monosaccharide-transporting ATPase (rxn05549_c0), EC 3.6.3.17
   Thyminose [extracellular space] + H2O [cytosol] + ATP [cytosol] -> Thyminose [cytosol] + ADP [cytosol] + Phosphate [cytosol] + H+ [cytosol]
   Genes: AEB06478.1

44. Maltose-ABC transport (rxn05170_c0), EC 3.6.3.18, 3.6.3.19, 3.A.1.1.-
   H2O [cytosol] + ATP [cytosol] + Maltose [extracellular space] -> ADP [cytosol] + Phosphate [cytosol] + H+ [cytosol] + Maltose [cytosol]
   Genes: AEB07318.1 or AEB07317.1

45. Gly-Try ABC transporters (rxn12851_c0), EC 3.A.1.5.-
   Gly-Tyr [extracellular space] + H2O [cytosol] + ATP [cytosol] -> ADP [cytosol] + Phosphate [cytosol] + H+ [cytosol] + Gly-Tyr [cytosol]
   Genes: AEB07346.1 or AEB07326.1

46. L-methionine S-oxide transport via ABC system (rxn05613_c0)
   L-Methionine S-oxide [extracellular space] + H2O [cytosol] + ATP [cytosol] -> ADP [cytosol] + Phosphate [cytosol] + H+ [cytosol] + L-Methionine S-oxide [cytosol]
   Genes: AEB06403.1 and AEB06404.1

47. Mercury (Hg+2) ABC transporter (periplasm) (rxn08715_c0)
   Hg2+ [cytosol] + H2O [cytosol] + ATP [cytosol] -> Hg2+ [extracellular space] + ADP [cytosol] + Phosphate [cytosol] + H+ [cytosol]
   Genes: AEB06746.1 or AEB06590.1 or AEB06767.1 or AEB07878.1

48. oligopeptide-transporting ATPase (rxn05544_c0), EC 3.6.3.23, 3.A.1.5.-
   Ala-Leu [extracellular space] + H2O [cytosol] + ATP [cytosol] -> ADP [cytosol] + Phosphate [cytosol] + H+ [cytosol] + Ala-Leu [cytosol]
   Genes: AEB07346.1 or AEB07326.1

49. nitrate-transporting ATPase (rxn05171_c0), EC 3.6.3.26, 7.3.2.e
   Nitrate [extracellular space] + H2O [cytosol] + ATP [cytosol] -> Nitrate [cytosol] + ADP [cytosol] + Phosphate [cytosol] + H+ [cytosol]
   Genes: AEB06952.1

50. Nitrate reductase (Menaquinol-8) (rxn10121_c0)
   H+ [extracellular space] + Nitrate [cytosol] + Menaquinol 8 [cytosol] -> H2O [cytosol] + Nitrite [cytosol] + Menaquinone 8 [cytosol]

51. oligopeptide-transporting ATPase (rxn05537_c0), EC 3.6.3.23
   gly-asp-L [extracellular space] + H2O [cytosol] + ATP [cytosol] -> ADP [cytosol] + Phosphate [cytosol] + H+ [cytosol] + gly-asp-L [cytosol]
   Genes: AEB07346.1 or AEB07326.1

52. Dipeptide transport via ABC system (gly-pro-L) (rxn05538_c0), EC 3.A.1.5.-
   gly-pro-L [extracellular space] + H2O [cytosol] + ATP [cytosol] -> ADP [cytosol] + Phosphate [cytosol] + H+ [cytosol] + gly-pro-L [cytosol]
   Genes: AEB07346.1 or AEB07326.1

53. Gly-Leu ABC transporters (rxn12849_c0), EC 3.A.1.5.-
   Gly-Leu [extracellular space] + H2O [cytosol] + ATP [cytosol] -> ADP [cytosol] + Phosphate [cytosol] + H+ [cytosol] + Gly-Leu [cytosol]
   Genes: AEB07346.1 or AEB07326.1

54. nonpolar-amino-acid-transporting ATPase (rxn05179_c0), EC 3.6.3.22
   L-Isoleucine [extracellular space] + H2O [cytosol] + ATP [cytosol] -> ADP [cytosol] + Phosphate [cytosol] + H+ [cytosol] + L-Isoleucine [cytosol]
   Genes: AEB06721.1 or AEB06719.1 or AEB06720.1 or AEB06718.1 or AEB06717.1

55. Biotin ABC transporter (rxn05223_c0)
   BIOT [extracellular space] + H2O [cytosol] + ATP [cytosol] -> BIOT [cytosol] + ADP [cytosol] + Phosphate [cytosol] + H+ [cytosol]
   Genes: AEB06431.1

56. Dipeptide transport via ABC system (gly-glu) (rxn05534_c0)
   gly-glu-L [extracellular space] + H2O [cytosol] + ATP [cytosol] -> ADP [cytosol] + Phosphate [cytosol] + H+ [cytosol] + gly-glu-L [cytosol]
   Genes: AEB07346.1 or AEB07326.1

57. oligopeptide-transporting ATPase (rxn05540_c0), EC 3.6.3.23, 3.A.1.5.-
   Ala-Gln [extracellular space] + H2O [cytosol] + ATP [cytosol] -> ADP [cytosol] + Phosphate [cytosol] + H+ [cytosol] + Ala-Gln [cytosol]
   Genes: AEB07346.1 or AEB07326.1

58. Dipeptide transport via ABC system (met-ala) (rxn05536_c0), EC 3.A.1.5.-
   met-L-ala-L [extracellular space] + H2O [cytosol] + ATP [cytosol] -> ADP [cytosol] + Phosphate [cytosol] + H+ [cytosol] + met-L-ala-L [cytosol]
   Genes: AEB07346.1 or AEB07326.1

59. nonpolar-amino-acid-transporting ATPase (rxn05168_c0), EC 3.6.3.22
   L-Valine [extracellular space] + H2O [cytosol] + ATP [cytosol] -> ADP [cytosol] + Phosphate [cytosol] + H+ [cytosol] + L-Valine [cytosol]
   Genes: AEB06721.1 or AEB06719.1 or AEB06720.1 or AEB06718.1 or AEB06717.1

60. Dipeptide transport via ABC system (gly-asn) (rxn05546_c0), EC 3.A.1.5.-
   gly-asn-L [extracellular space] + H2O [cytosol] + ATP [cytosol] -> gly-asn-L [cytosol] + ADP [cytosol] + Phosphate [cytosol] + H+ [cytosol]
   Genes: AEB07346.1 or AEB07326.1

61. Lactose transport via proton symport (periplasm) (rxn08781_c0)
   LACT [extracellular space] + H+ [extracellular space] <-> H+ [cytosol] + LACT [cytosol]
   Genes: AEB06443.1

62. oligopeptide-transporting ATPase (rxn05543_c0), EC 3.6.3.23, 3.A.1.5.-
   Ala-His [extracellular space] + H2O [cytosol] + ATP [cytosol] -> ADP [cytosol] + Phosphate [cytosol] + H+ [cytosol] + Ala-His [cytosol]
   Genes: AEB07346.1 or AEB07326.1

63. D-alanyl-D-alanine (DalaDala) transport via ABC system (periplasm) (rxn08098_c0), EC 3.6.3.23
   Ala-Ala [extracellular space] + H2O [cytosol] + ATP [cytosol] -> ADP [cytosol] + Phosphate [cytosol] + H+ [cytosol] + Ala-Ala [cytosol]
   Genes: AEB07350.1 or AEB07324.1 or AEB06282.1 or AEB07349.1

64. H2Ot5 (rxn05319_c0)
   H2O [cytosol] -> H2O [extracellular space]

65. Mg2+-importing ATPase (rxn08924_c0), EC 3.6.3.2, 7.2.2.m
   Mg [extracellular space] + H2O [cytosol] + ATP [cytosol] -> Mg [cytosol] + ADP [cytosol] + Phosphate [cytosol] + H+ [cytosol]

66. ATP phosphohydrolase (ferric-ion-transporting) (rxn05195_c0), EC 3.6.3.30, 7.2.2.e
   fe3 [extracellular space] + H2O [cytosol] + ATP [cytosol] -> fe3 [cytosol] + ADP [cytosol] + Phosphate [cytosol] + H+ [cytosol]

67. CO2 transporter via diffusion (rxn05467_c0)
   CO2 [extracellular space] <-> CO2 [cytosol]

68. ADNt2r (rxn05318_c0)
   H+ [extracellular space] + Adenosine [extracellular space] -> H+ [cytosol] + Adenosine [cytosol]

69. 4-Hydroxybenzoate transport via proton symport (rxn12549_c0)
   H+ [extracellular space] + 4-Hydroxybenzoate [extracellular space] -> 4-Hydroxybenzoate [cytosol] + H+ [cytosol]

70. calcium transport in/out via proton antiporter (rxn05514_c0), EC 2.A.19.-.-
   Ca2+ [extracellular space] + H+ [cytosol] -> Ca2+ [cytosol] + H+ [extracellular space]

71. Transport of 7,8-diaminononanoate, extracellular (rxn09689_c0)
   7-8-Diaminononanoate [cytosol] + H+ [cytosol] -> H+ [extracellular space] + 7-8-Diaminononanoate [extracellular space]

72. Transport of deoxyadenosine, extracellular (rxn05317_c0)
   H+ [extracellular space] + Deoxyadenosine [extracellular space] -> H+ [cytosol] + Deoxyadenosine [cytosol]

73. Heme transport via ABC system (rxn05148_c0)
   H2O [cytosol] + ATP [cytosol] + Heme [extracellular space] -> ADP [cytosol] + Phosphate [cytosol] + Heme [cytosol] + H+ [cytosol]

74. Thiamine transporter (rxn09657_c0)
   H+ [extracellular space] + Thiamin [extracellular space] -> Thiamin [cytosol] + H+ [cytosol]

75. chorismate transport in/out via proton symport (rxn05519_c0)
   H+ [extracellular space] + Chorismate [extracellular space] -> Chorismate [cytosol] + H+ [cytosol]

76. L-tryptophan transport in via proton symport (rxn05663_c0), EC 2.A.3.1.-
   L-Tryptophan [extracellular space] + H+ [extracellular space] -> L-Tryptophan [cytosol] + H+ [cytosol]

77. manganese transport in via proton symport (rxn05618_c0), EC 2.A.55.-.-
   Mn2+ [extracellular space] + H+ [extracellular space] -> Mn2+ [cytosol] + H+ [cytosol]

78. cobalt (Co+2) transport via diffusion (extracellular to periplasm) (rxn08241_c0)
   Co2+ [extracellular space] -> Co2+ [cytosol]

79. Transport of 8-amino-7-oxononanoate, extracellular (rxn09701_c0)
   H+ [extracellular space] + 8-Amino-7-oxononanoate [extracellular space] -> H+ [cytosol] + 8-Amino-7-oxononanoate [cytosol]

80. M-diaminopimelic acid ABC transport (periplasm) (rxn08304_c0), EC 7.4.2.-
   H2O [cytosol] + ATP [cytosol] + meso-2,6-Diaminopimelate [extracellular space] -> ADP [cytosol] + Phosphate [cytosol] + H+ [cytosol] + meso-2,6-Diaminopimelate [cytosol]

81. folate transport via proton simport (rxn05255_c0)
   H+ [extracellular space] + Folate [extracellular space] -> H+ [cytosol] + Folate [cytosol]

82. 1,2 diacylglycerol transport via flipping (periplasm to cytoplasm, n-C18:0) (rxn07917_c0)
   1,2-Diacyl-sn-glycerol dioctadecanoyl [extracellular space] -> 1,2-Diacyl-sn-glycerol dioctadecanoyl [cytosol]

83. ATP phosphohydrolase (disaccharide-importing) (rxn18575_c0), EC 3.6.3.18
   H2O [cytosol] + ATP [cytosol] + Sucrose [extracellular space] -> ADP [cytosol] + Phosphate [cytosol] + H+ [cytosol] + Sucrose [cytosol]

84. Reduced glutathione via ABC system (periplasm) (rxn08676_c0), EC 7.4.2.i
   H2O [cytosol] + ATP [cytosol] + GSH [extracellular space] -> ADP [cytosol] + Phosphate [cytosol] + GSH [cytosol] + H+ [cytosol]

85. Fructoselysine transport via proton symport (periplasm) (rxn08533_c0)
   H+ [extracellular space] + fructoselysine [extracellular space] -> H+ [cytosol] + fructoselysine [cytosol]

86. Chloride/proton antiport (rxn08233_c0)
   H+ [cytosol] + 2 Cl- [extracellular space] -> H+ [extracellular space] + 2 Cl- [cytosol]

87. magnesium (Mg+2) transport in/out via proton antiport (periplasm) (rxn08921_c0)
   2 H+ [cytosol] + Mg [extracellular space] -> 2 H+ [extracellular space] + Mg [cytosol]

88. TRANS-RXNBWI-115525 (rxn29260_c0)
   H+ [cytosol] + fe3 [extracellular space] -> H+ [extracellular space] + fe3 [cytosol]

89. Copper transport via ABC system (rxn10481_c0)
   Cu2+ [extracellular space] + H2O [cytosol] + ATP [cytosol] -> Cu2+ [cytosol] + ADP [cytosol] + Phosphate [cytosol] + H+ [cytosol]
   Genes: AEB06746.1 or AEB06590.1 or AEB06767.1 or AEB07878.1

90. Copper-transporting ATPase (rxn05528_c0), EC 3.6.3.-, 3.6.3.4, 3.A.3.-.-
   H2O [cytosol] + ATP [cytosol] + Cu2+ [cytosol] -> ADP [cytosol] + Phosphate [cytosol] + Cu2+ [extracellular space] + H+ [cytosol]
   Genes: AEB06746.1 or AEB06590.1 or AEB06767.1 or AEB07878.1

91. monosaccharide-transporting ATPase (rxn05160_c0), EC 3.6.3.17
   D-Ribose [extracellular space] + H2O [cytosol] + ATP [cytosol] -> ADP [cytosol] + Phosphate [cytosol] + H+ [cytosol] + D-Ribose [cytosol]
   Genes: AEB06478.1

92. D-ribose transport out via ABC system (rxn05644_c0), EC 3.A.1.2.-
   H2O [cytosol] + ATP [cytosol] + D-Ribose [cytosol] -> ADP [cytosol] + Phosphate [cytosol] + H+ [cytosol] + D-Ribose [extracellular space]
   Genes: AEB06478.1

93. cytochrome-aa oxidase (2 protons translocated) (rxn14424_c0)
   cytochrome-aa-red [cytosol] + 0.5 O2 [cytosol] + 4 H+ [cytosol] -> cytochrome-aa-ox [cytosol] + H2O [cytosol] + 2 H+ [extracellular space]

94. cytochrome-aa reductase (menaquinol: 2 protons) (rxn14423_c0)
   Menaquinol 8 [cytosol] + cytochrome-aa-ox [cytosol] -> 2 H+ [extracellular space] + Menaquinone 8 [cytosol] + cytochrome-aa-red [cytosol]